One subsystem of Path2Models BMID000000142210, a genome-scale metabolic model of Pantoea ananatis (strain AJ13355): 30 reactions and 28 genes.
The model assigns no subsystems; reactions are grouped by the KEGG pathway of their KEGG reaction, so a group may be only a fragment of its pathway. Arrows are two-way because the pipeline did not curate directions.

1. isocitrate hydro-lyase (cis-aconitate-forming), EC 4.2.1.3
   H2O + cis-aconitate(3-) <-> isocitrate(3-)  (intracellular)
   Genes: PAJ_0096 or PAJ_1377

2. isocitrate glyoxylate-lyase (succinate-forming), EC 4.1.3.1
   isocitrate(3-) <-> succinate(2-) + glyoxylate  (intracellular)
   Genes: PAJ_3394

3. acetyl-CoA:glyoxylate C-acetyltransferase (thioester-hydrolysing, carboxymethyl-forming), EC 2.3.3.9, 4.1.3.2
   H2O + acetyl-CoA(4-) + glyoxylate <-> H(+) + CoA + (S)-malate  (intracellular)
   Genes: PAJ_3393

4. (S)-malate:NAD+ oxidoreductase, EC 1.1.1.299, 1.1.1.37, 1.1.1.38
   H(+) + NADH(2-) + oxaloacetate <-> NAD(+) + (S)-malate  (intracellular)
   Genes: PAJ_2775

5. D-Glycerate:NAD+ 2-oxidoreductase, EC 1.1.1.26, 1.1.1.29, 1.1.1.79, 1.1.1.81
   H(+) + NADH(2-) + 3-hydroxypyruvate <-> D-glycerate + NAD(+)  (intracellular)
   Genes: PAJ_0895 or PAJ_1708

6. ATP:(R)-glycerate 3-phosphotransferase, EC 2.7.1.31
   H(+) + 3-phospho-D-glycerate + ADP <-> D-glycerate + ATP  (intracellular)
   Genes: PAJ_2355

7. D-Glycerate:NADP+ 2-oxidoreductase, EC 1.1.1.79, 1.1.1.81, 1.1.1.92
   H(+) + 3-hydroxypyruvate + NADPH <-> D-glycerate + NADP(+)  (intracellular)
   Genes: PAJ_0895 or PAJ_1708

8. (R)-Glycerate:NAD+ oxidoreductase, EC 1.1.1.-, 1.1.1.60
   H(+) + NADH(2-) + 2-hydroxy-3-oxopropanoate <-> D-glycerate + NAD(+)  (intracellular)
   Genes: PAJ_2356

9. (R)-Glycerate:NADP+ oxidoreductase, EC 1.1.1.60
   H(+) + 2-hydroxy-3-oxopropanoate + NADPH <-> D-glycerate + NADP(+)  (intracellular)
   Genes: PAJ_2356

10. glycolate:NADP+ oxidoreductase, EC 1.1.1.26, 1.1.1.79
   H(+) + NADPH + glyoxylate <-> glycolate + NADP(+)  (intracellular)
   Genes: PAJ_0895 or PAJ_1708

11. glycolaldehyde:NAD+ oxidoreductase, EC 1.2.1.21
   H2O + glycolaldehyde + NAD(+) <-> 2 H(+) + NADH(2-) + glycolate  (intracellular)
   Genes: PAJ_1740

12. 2-Phosphoglycolate phosphohydrolase, EC 3.1.3.18
   H2O + 2-phosphonatoglycolate(3-) <-> glycolate + phosphate  (intracellular)
   Genes: PAJ_2888

13. Glycolate:oxygen 2-oxidoreductase, EC 1.1.3.-, 1.1.3.15
   hydrogen peroxide + glyoxylate <-> glycolate + dioxygen  (intracellular)
   Genes: PAJ_0895 or PAJ_1708

14. Glycolate:NAD+ oxidoreductase, EC 1.1.1.26, 1.1.1.29, 1.1.1.79
   H(+) + NADH(2-) + glyoxylate <-> glycolate + NAD(+)  (intracellular)
   Genes: PAJ_0895 or PAJ_1708

15. glycolate:acceptor 2-oxidoreductase, EC 1.1.99.14
   AH2 + glyoxylate <-> glycolate + an oxidized electron acceptor  (intracellular)
   Genes: PAJ_0895 or PAJ_1708

16. Formate:NAD+ oxidoreductase, EC 1.2.1.2
   formate + NAD(+) <-> NADH(2-) + CO(2)  (intracellular)
   Genes: PAJ_0232 or PAJ_0233 or PAJ_0234

17. Oxalate carboxy-lyase, EC 4.1.1.2
   H(+) + oxalate(2-) <-> CO(2) + formate  (intracellular)
   Genes: PAJ_0903

18. glycine synthase, EC 1.4.4.2, 1.8.1.4, 2.1.2.10
   glycine + (6S)-5,6,7,8-tetrahydrofolate + NAD(+) <-> NADH(2-) + CO(2) + NH4(+) + (6R)-5,10-methylenetetrahydrofolate  (intracellular)
   Genes: PAJ_2416 or PAJ_2417

19. 5,10-Methylenetetrahydrofolate:glycine hydroxymethyltransferase, EC 2.1.2.1
   (6R)-5,10-methylenetetrahydrofolate + H2O + glycine <-> L-serine + (6S)-5,6,7,8-tetrahydrofolate  (intracellular)
   Genes: PAJ_2166 or PAJ_2417

20. L-Serine:glyoxylate aminotransferase, EC 2.6.1.45
   L-serine + glyoxylate <-> glycine + 3-hydroxypyruvate  (intracellular)
   Genes: PAJ_2166

21. hydroxypyruvate aldose-ketose-isomerase, EC 5.3.1.22
   3-hydroxypyruvate <-> 2-hydroxy-3-oxopropanoate  (intracellular)
   Genes: PAJ_1753

22. 10-Formyltetrahydrofolate amidohydrolase, EC 3.5.1.10
   H2O + 10-formyltetrahydrofolate(2-) <-> H(+) + formate + (6S)-5,6,7,8-tetrahydrofolate  (intracellular)
   Genes: PAJ_1420

23. meso-tartrate:NAD+ oxidoreductase, EC 1.1.1.93, 1.3.1.7
   H(+) + NADH(2-) + 2-hydroxy-3-oxosuccinate(2-) <-> (2R,3S)-tartrate + NAD(+)  (intracellular)
   Genes: PAJ_3484

24. R06180, EC 1.1.1.93
   H(+) + NADH(2-) + 2-hydroxy-3-oxosuccinate(2-) <-> NAD(+) + L-tartrate  (intracellular)
   Genes: PAJ_3484

25. L-Glutamate:ammonia ligase (ADP-forming), EC 6.3.1.2
   H(+) + L-glutamine zwitterion + ADP + phosphate <-> NH4(+) + ATP + L-glutamate  (intracellular)
   Genes: PAJ_3152 or PAJ_p0132

26. hydrogen-peroxide:hydrogen-peroxide oxidoreductase, EC 1.11.1.21, 1.11.1.6
   2 H2O + dioxygen <-> 2 hydrogen peroxide  (intracellular)
   Genes: PAJ_1098 or PAJ_1201

27. D-Ribulose 1,5-bisphosphate oxygenase, EC 4.1.1.-, 4.1.1.39
   2 H(+) + 3-phospho-D-glycerate + 2-phosphonatoglycolate(3-) <-> D-ribulose 1,5-bisphosphate(4-) + dioxygen  (intracellular)
   Genes: PAJ_3347

28. 4-hydroxy-2-oxoglutarate glyoxylate-lyase (pyruvate-forming), EC 4.1.1.3, 4.1.2.14, 4.1.3.16
   pyruvate + glyoxylate <-> 4-hydroxy-2-oxoglutarate(2-)  (intracellular)
   Genes: PAJ_1504

29. citrate hydro-lyase (cis-aconitate-forming), EC 4.2.1.3, 4.2.1.4
   H2O + cis-aconitate(3-) <-> citrate  (intracellular)
   Genes: PAJ_0096 or PAJ_1377

30. acetyl-CoA:oxaloacetate C-acetyltransferase (thioester-hydrolysing), EC 2.3.3.1, 2.3.3.3, 4.1.3.7
   H2O + acetyl-CoA(4-) + oxaloacetate <-> H(+) + CoA + citrate  (intracellular)
   Genes: PAJ_0490

Subsystem: Glyoxylate and dicarboxylate metabolism